AGORA2 Enterococcus faecium E2620: Cholesterol metabolism
Organism: Enterococcus faecium E2620
4 reactions and 4 genes.

1. Dimethylallyltranstransferase, EC 2.5.1.1
   Dimethylallyl diphosphate + Isopentenyl diphosphate -> Geranyl diphosphate + Diphosphate  (cytosol)
   Genes: OKI_RS08255 and unknown genes

2. Geranyltranstransferase, EC 2.5.1.10
   Geranyl diphosphate + Isopentenyl diphosphate -> Farnesyl diphosphate + Diphosphate  (cytosol)
   Genes: unknown gene and OKI_RS08255 and unknown genes

3. Farnesyltranstransferase, EC 2.5.1.29
   Farnesyl diphosphate + Isopentenyl diphosphate -> 2-trans,6-trans,10-trans-geranylgeranyl diphosphate(3-) + Diphosphate  (cytosol)
   Genes: OKI_RS17900 or OKI_RS17895

4. Farnesyltranstransferase (Trans, Trans, Cis-Geranylgeranyl Diphosphate-Generating), EC 2.5.1.-
   Farnesyl diphosphate + Isopentenyl diphosphate -> Diphosphate + trans,trans,cis-Geranylgeranyl diphosphate  (cytosol)
   Genes: OKI_RS12430